Thiamine metabolism in Bifidobacteriaceae bacterium VN002
Subsystem of 2026097.4 (emmamglass/bacterialvaginosis_interactions), a genome-scale metabolic model of Bifidobacteriaceae bacterium VN002. It holds 6 reactions and 4 genes.
The model file names no subsystems; reactions are grouped by the subsystem or pathway that their identifiers have in BiGG, VMH, KEGG or MetaCyc, so a group may be only a fragment of its pathway.
Gene identifiers with a prefix, such as gvh:HMPREF9231_0090, appear to be sequence matches in KEGG and can belong to other species.

- 4-Methyl-5--2-hydroxyethyl-thiazole + ATP <-> 4-Methyl-5--2-phosphoethyl-thiazole + ADP + H+ in the cytosol. Hydroxyethylthiazole Kinase (EC 2.7.1.50), encoded by gvh:HMPREF9231_0090.
- Toxopyrimidine + ATP <-> ADP + H+ + 4-Amino-5-phosphomethyl-2-methylpyrimidine in the cytosol. Hydroxymethylpyrimidine Kinase (Phosphorylating) (EC 2.7.1.49), encoded by gvg:HMPREF0421_20209.
- 4-Amino-5-phosphomethyl-2-methylpyrimidine + ATP <-> 4-Amino-2-methyl-5-diphosphomethylpyrimidine + ADP in the cytosol. Hydroxymethylpyrimidine Phosphokinase (EC 2.7.4.7), encoded by gvg:HMPREF0421_20209.
- Thiamin + ATP <-> TPP + AMP + H+ in the cytosol. Thiamine Pyrophosphokinase (EC 2.7.6.2), encoded by gvg:HMPREF0421_21167.
- H2O + TPP <-> Phosphate + H+ + Thiamine phosphate in the cytosol. Thiamin Diphosphate Phosphohydrolase (EC 3.6.1.15), encoded by psuu:Psuf_007680.
- Thiamine phosphate + H2O -> Phosphate + H+ + Thiamin in the cytosol. Rxnqt-4191.D (EC 3.1.3.-, 3.1.3.100, 3.1.3.2), encoded by psuu:Psuf_007680.